A KEGG organism pathway
Organism: Cyclopterus lumpus (lumpfish) (Eukaryotes > Animals > Fishes > other Teleostei) (part 7 of 12)
Genes are placed on KEGG's reference pathway by orthology. The organism may not use every step.

Further reactions
11-cis-Retinol <=> 11-cis-Retinyl palmitate. Palmitoylphosphatidylcholine + 11-cis-Retinol <=> 11-cis-Retinyl palmitate + 2-Acyl-sn-glycero-3-phosphocholine (R08389, EC 2.3.1.135). Catalysed by phosphatidylcholine-retinol O-acyltransferase: si:dkey-30k22.5 (117735925), lrata (117735946), 117748070.
Retinol <=> Retinal. Retinol + NADP+ <=> Retinal + NADPH + H+ (R08379, EC 1.1.1.300, 1.1.1.-). Catalysed by short-chain dehydrogenase/reductase 3: dhrs3b (117731149); dehydrogenase/reductase SDR family member 4: dhrs4 (117747472); retinol dehydrogenase 8: zgc:109982 (117729361), rdh8a (117734982), 117735401; retinol dehydrogenase 12: 117732236, crdhl (117745590), 117748631, rdh12l (117749323), zgc:112332 (117749431), si:dkey-73n8.3 (117749917), rdh12 (117751161); retinol dehydrogenase 13: 117748560.
Links Retinol and Retinyl ester. Phosphatidylcholine + Retinol <=> 2-Acyl-sn-glycero-3-phosphocholine + Retinyl ester (R08387, EC 2.3.1.135). Catalysed by phosphatidylcholine-retinol O-acyltransferase: si:dkey-30k22.5, lrata, 117748070.
CoA <=> Acyl-carrier protein. CoA + Apo-[acyl-carrier protein] <=> Adenosine 3',5'-bisphosphate + Acyl-carrier protein (R01625, EC 2.7.8.-). Catalysed by 4'-phosphopantetheinyl transferase: aasdhppt (117742004).
Pantetheine 4'-phosphate <=> Dephospho-CoA. Dephospho-CoA + H2O <=> Pantetheine 4'-phosphate + AMP (R03036, EC 3.6.1.9). Catalysed by ectonucleotide pyrophosphatase/phosphodiesterase family member 1/3: enpp1 (117727377), 117739224.
Acetyl-CoA <=> Malonyl-CoA. Malonyl-CoA <=> Acetyl-CoA + CO2 (R00233, EC 4.1.1.9). Catalysed by malonyl-CoA decarboxylase: mlycd (117732789).
Malonyl-CoA <=> Very-long-chain 3-oxoacyl-CoA. Very-long-chain acyl-CoA + Malonyl-CoA <=> Very-long-chain 3-oxoacyl-CoA + CO2 + CoA (R10825, EC 2.3.1.199). Catalysed by elongation of very long chain fatty acids protein 6: elovl6; elongation of very long chain fatty acids protein 5: elovl5 (117743663); elongation of very long chain fatty acids protein 1: elovl1b (117729440), elovl1a (117746887); elongation of very long chain fatty acids protein 4: 117727264, 117729167, elovl4a (117745721), elovl8a (117746292); elongation of very long chain fatty acids protein 7: elovl7a (117736569).
Acetoacetyl-CoA <=> Acetoacetate. Succinyl-CoA + Acetoacetate <=> Succinate + Acetoacetyl-CoA (R00410, EC 2.8.3.5). Catalysed by 3-oxoacid CoA-transferase: oxct1a (117736290).
Acetoacetyl-CoA <=> Acetoacetate. ATP + Acetoacetate + CoA <=> AMP + Diphosphate + Acetoacetyl-CoA (R01357, EC 6.2.1.16). Catalysed by acetoacetyl-CoA synthetase: aacs (117736260).
Cholesterol <=> Cholesterol sulfate. Cholesterol + 3'-Phosphoadenylyl sulfate <=> Cholesterol sulfate + Adenosine 3',5'-bisphosphate (R08977, EC 2.8.2.2). Catalysed by alcohol sulfotransferase: sult2st3 (117745906), 117749070.
Cholesterol <=> 7-Dehydrocholesterol. Cholesterol + Oxygen + NADH + H+ <=> 7-Dehydrocholesterol + NAD+ + 2 H2O (R11007, EC 1.14.19.21). Catalysed by cholesterol 7-desaturase: zgc:92275 (117740739).
Cholesterol <=> 7-Dehydrocholesterol. Cholesterol + Oxygen + NADPH + H+ <=> 7-Dehydrocholesterol + NADP+ + 2 H2O (R11008, EC 1.14.19.21). Catalysed by cholesterol 7-desaturase: zgc:92275.
3alpha,7alpha-Dihydroxy-5beta-cholestane <=> 3alpha,7alpha,12alpha-Trihydroxy-5beta-cholestane. 3alpha,7alpha-Dihydroxy-5beta-cholestane + [Reduced NADPH---hemoprotein reductase] + Oxygen <=> 3alpha,7alpha,12alpha-Trihydroxy-5beta-cholestane + [Oxidized NADPH---hemoprotein reductase] + H2O (R07204, EC 1.14.14.139). Catalysed by sterol 12-alpha-hydroxylase: 117746545.
Episterol <=> 5,7,24(28)-Ergostatrienol. Episterol + 2 Ferrocytochrome b5 + Oxygen + 2 H+ <=> 5,7,24(28)-Ergostatrienol + 2 Ferricytochrome b5 + 2 H2O (R07505). Catalysed by Delta7-sterol 5-desaturase: 117732261, sc5d.
24-Methylenecholesterol <=> 24-epi-Campesterol. 24-Methylenecholesterol + NADPH + H+ <=> 24-epi-Campesterol + NADP+ (R11096, EC 1.3.1.-). Catalysed by Delta24-sterol reductase: dhcr24.
Carnosine <=> beta-Alanyl-N(pi)-methyl-L-histidine. S-Adenosyl-L-methionine + Carnosine <=> S-Adenosyl-L-homocysteine + beta-Alanyl-N(pi)-methyl-L-histidine (R02144, EC 2.1.1.22). Catalysed by carnosine N-methyltransferase: carnmt1 (117736743).
beta-Alanine <=> Carnosine. Carnosine + H2O <=> beta-Alanine + L-Histidine (R01166, EC 3.4.13.18). Catalysed by cytosolic nonspecific dipeptidase: cndp2 (117739426).
3-Oxopropanoate <=> beta-Alanine. beta-Alanine + 2-Oxoglutarate <=> 3-Oxopropanoate + L-Glutamate (R00908, EC 2.6.1.19). Catalysed by 4-aminobutyrate aminotransferase / (S)-3-amino-2-methylpropionate transaminase: abat.
Propanoyl-CoA <=> (S)-Methylmalonyl-CoA. (S)-Methylmalonyl-CoA <=> Propanoyl-CoA + CO2 (R00923, EC 4.1.1.-). Catalysed by ethylmalonyl-CoA/methylmalonyl-CoA decarboxylase: echdc1 (117745088).
Methylmalonate <=> (R)-Methylmalonyl-CoA. Methylmalonate + CoA + ATP <=> (R)-Methylmalonyl-CoA + AMP + Diphosphate (R03383, EC 6.2.1.-). Catalysed by malonyl-CoA/methylmalonyl-CoA synthetase: acsf3 (117728665).
Propanoyl-CoA <=> 2-Methylacetoacetyl-CoA. Propanoyl-CoA + Acetyl-CoA <=> CoA + 2-Methylacetoacetyl-CoA (R00927, EC 2.3.1.16). Catalysed by acetyl-CoA acyltransferase 2: acaa2; acetyl-CoA acyltransferase: hadhb; acetyl-CoA acyltransferase 1: acaa1.
Propanoyl-CoA <=> Enzyme N6-(S-propyldihydrolipoyl)lysine. Propanoyl-CoA + Enzyme N6-(dihydrolipoyl)lysine <=> CoA + Enzyme N6-(S-propyldihydrolipoyl)lysine (R10998, EC 2.3.1.168). Catalysed by 2-oxoisovalerate dehydrogenase E2 component (dihydrolipoyl transacylase): dbt.
2,5-Dichloro-4-oxohex-2-enedioate <=> 2,5-Dichloro-carboxymethylenebut-2-en-4-olide. 2,5-Dichloro-carboxymethylenebut-2-en-4-olide + H2O <=> 2,5-Dichloro-4-oxohex-2-enedioate (R06835, EC 3.1.1.45). Catalysed by carboxymethylenebutenolidase: cmbl (117749555).
L-Glutamate <=> L-Glutamine. L-Glutamine + H2O <=> L-Glutamate + Ammonia (R00256, EC 3.5.1.2, 6.3.5.5). Catalysed by glutaminase: gls2b (117731286), 117732984, 117741859, glsb (117750176); carbamoyl-phosphate synthase / aspartate carbamoyltransferase / dihydroorotase: cad.
2-Oxoglutaramate <=> 2-Oxoglutarate. 2-Oxoglutaramate + H2O <=> 2-Oxoglutarate + Ammonia (R00269, EC 3.5.1.3). Catalysed by omega-amidase: nit2 (117730152).
L-Glutamate <=> (S)-1-Pyrroline-5-carboxylate. (S)-1-Pyrroline-5-carboxylate + NAD+ + 2 H2O <=> L-Glutamate + NADH + H+ (R00707, EC 1.2.1.88). Catalysed by 1-pyrroline-5-carboxylate dehydrogenase: aldh4a1.
2-Oxoglutarate <=> L-Glutamate. L-Glutamate + NAD+ + H2O <=> 2-Oxoglutarate + Ammonia + NADH + H+ (R00243, EC 1.4.1.3). Catalysed by glutamate dehydrogenase (NAD(P)+): 117743710, glud1b.
Glycine + 2-Oxoglutarate <=> Glyoxylate + L-Glutamate. Glycine + H2O + Oxygen <=> Glyoxylate + Ammonia + Hydrogen peroxide (R00366, EC 1.4.3.3). Catalysed by D-amino-acid oxidase: 117736257.
Glyoxylate <=> Glycolate. Glycolate + NADP+ <=> Glyoxylate + NADPH + H+ (R00465, EC 1.1.1.79). Catalysed by glyoxylate/hydroxypyruvate reductase: grhprb, grhpra.
Glyoxylate <=> (4R)-4-Hydroxy-2-oxoglutarate. (4R)-4-Hydroxy-2-oxoglutarate <=> Pyruvate + Glyoxylate (R00471, EC 4.1.3.16). Catalysed by 4-hydroxy-2-oxoglutarate aldolase: hoga1 (117733045).
(4R)-4-Hydroxy-2-oxoglutarate <=> L-erythro-4-Hydroxyglutamate. L-erythro-4-Hydroxyglutamate + 2-Oxoglutarate <=> (4R)-4-Hydroxy-2-oxoglutarate + L-Glutamate (R05052, EC 2.6.1.1). Catalysed by aspartate aminotransferase, cytoplasmic: 117732973, got1l1, got1; aspartate aminotransferase, mitochondrial: 117726624.
L-erythro-4-Hydroxyglutamate <=> L-1-Pyrroline-3-hydroxy-5-carboxylate. L-1-Pyrroline-3-hydroxy-5-carboxylate + NAD+ + 2 H2O <=> L-erythro-4-Hydroxyglutamate + NADH + H+ (R04444, EC 1.2.1.88). Catalysed by 1-pyrroline-5-carboxylate dehydrogenase: aldh4a1.
L-erythro-4-Hydroxyglutamate <=> L-1-Pyrroline-3-hydroxy-5-carboxylate. L-1-Pyrroline-3-hydroxy-5-carboxylate + NADP+ + 2 H2O <=> L-erythro-4-Hydroxyglutamate + NADPH + H+ (R04445, EC 1.2.1.88). Catalysed by 1-pyrroline-5-carboxylate dehydrogenase: aldh4a1.
L-erythro-4-Hydroxyglutamate <=> L-4-Hydroxyglutamate semialdehyde. L-erythro-4-Hydroxyglutamate + NADH + H+ <=> L-4-Hydroxyglutamate semialdehyde + NAD+ + H2O (R05051, EC 1.2.1.88). Catalysed by 1-pyrroline-5-carboxylate dehydrogenase: aldh4a1.
L-Serine + Glyoxylate <=> Glycine + Hydroxypyruvate. L-Serine + Pyruvate <=> Hydroxypyruvate + L-Alanine (R00585, EC 2.6.1.51). Catalysed by alanine-glyoxylate transaminase / serine-glyoxylate transaminase / serine-pyruvate transaminase: agxta, agxtb.
Pyridoxine <=> Pyridoxine phosphate. ATP + Pyridoxine <=> ADP + Pyridoxine phosphate (R01909, EC 2.7.1.35). Catalysed by pyridoxine kinase: pdxkb (117743719), 117751014.
Pyridoxine <=> Pyridoxine phosphate. Pyridoxine + Orthophosphate <=> Pyridoxine phosphate + H2O (R01911, EC 3.1.3.74). Catalysed by pyridoxal phosphatase: pdxp (117736493); pyridoxal phosphate phosphatase PHOSPHO2: phospho2 (117751666).
Hydroxypyruvate <=> 2-Hydroxy-3-oxopropanoate (R01394, EC 5.3.1.22). Catalysed by hydroxypyruvate isomerase: hyi (117730070).
Glycine <=> L-2-Amino-3-oxobutanoic acid. Acetyl-CoA + Glycine <=> CoA + L-2-Amino-3-oxobutanoic acid (R00371, EC 2.3.1.29). Catalysed by glycine C-acetyltransferase: gcat (117735349).
L-Threonine <=> L-2-Amino-3-oxobutanoic acid. L-Threonine + NAD+ <=> L-2-Amino-3-oxobutanoic acid + NADH + H+ (R01465, EC 1.1.1.103). Catalysed by threonine 3-dehydrogenase: tdh (117727477), 117743888, tdh2 (117751417).
L-Aspartate <=> N-Acetyl-L-aspartate. Acetyl-CoA + L-Aspartate <=> CoA + N-Acetyl-L-aspartate (R00487, EC 2.3.1.17). Catalysed by aspartate N-acetyltransferase: aspnat (117747946).
L-Aspartate <=> N-Acetyl-L-aspartate. N-Acetyl-L-aspartate + H2O <=> Acetate + L-Aspartate (R00488, EC 3.5.1.15). Catalysed by aspartoacylase: aspa (117742486).
D-Aspartate <=> Oxaloacetate. D-Aspartate + H2O + Oxygen <=> Oxaloacetate + Ammonia + Hydrogen peroxide (R00359, EC 1.4.3.1). Catalysed by D-aspartate oxidase: ddo (117751130).
Acetate <=> Acetyl adenylate. ATP + Acetate <=> Diphosphate + Acetyl adenylate (R00316, EC 6.2.1.1). Catalysed by acetyl-CoA synthetase: 117727381, acss2, acss1, acss2l.
Acetyl adenylate <=> Acetyl-CoA. Acetyl adenylate + CoA <=> AMP + Acetyl-CoA (R00236, EC 6.2.1.1). Catalysed by acetyl-CoA synthetase: 117727381, acss2, acss1, acss2l.
Acetaldehyde <=> Acetate. Acetaldehyde + NAD+ + H2O <=> Acetate + NADH + H+ (R00710, EC 1.2.1.3). Catalysed by aldehyde dehydrogenase (NAD+): 117727929, 117727976, 117728097, 117728191, aldh16a1, aldh3a2b; aldehyde dehydrogenase family 9 member A1: aldh9a1a.1, aldh9a1b; aldehyde dehydrogenase family 7 member A1: aldh7a1.
Acetaldehyde <=> Acetate. Acetaldehyde + NADP+ + H2O <=> Acetate + NADPH + H+ (R00711, EC 1.2.1.5). Catalysed by aldehyde dehydrogenase (NAD(P)+): aldh3b1, aldh3b4.
Pyruvate <=> (R)-Lactate. (R)-Lactate + 2 Ferricytochrome c <=> Pyruvate + 2 Ferrocytochrome c + 2 H+ (R00197, EC 1.1.2.4). Catalysed by D-lactate dehydrogenase (cytochrome): ldhd (117731719).
Acetyl phosphate <=> Acetate. Acetyl phosphate + H2O <=> Acetate + Orthophosphate (R00317, EC 3.6.1.7). Catalysed by acylphosphatase: acyp1 (117725106), 117744168.
Pyruvate <=> Acetyl-CoA. Pyruvate + CoA + NAD+ <=> Acetyl-CoA + CO2 + NADH + H+ (R00209, EC 1.2.1.104). Catalysed by pyruvate dehydrogenase E1 component subunit alpha: pdha1a (117742804), pdha1b (117749751); pyruvate dehydrogenase E1 component subunit beta: pdhb (117731373); dihydrolipoyl dehydrogenase: dldh; pyruvate dehydrogenase E2 component (dihydrolipoyllysine-residue acetyltransferase): dlat (117742936).
Pyruvate <=> (S)-Lactate. (S)-Lactate + NAD+ <=> Pyruvate + NADH + H+ (R00703, EC 1.1.1.27). Catalysed by L-lactate dehydrogenase: ldhba (117726097), ldha (117731772), ldhbb (117732095).
Pyruvate <=> L-Cysteine. L-Cysteine + H2O <=> Hydrogen sulfide + Pyruvate + Ammonia (R00782, EC 4.4.1.1, 4.4.1.13). Catalysed by kynurenine---oxoglutarate transaminase / cysteine-S-conjugate beta-lyase / glutamine---phenylpyruvate transaminase: 117730007, 117740871, 117740872, kyat1; cystathionine gamma-lyase: 117729520.
L-Cystine <=> Thiocysteine. L-Cystine + H2O <=> Pyruvate + Ammonia + Thiocysteine (R02408, EC 4.4.1.1, 4.4.1.13). Catalysed by kynurenine---oxoglutarate transaminase / cysteine-S-conjugate beta-lyase / glutamine---phenylpyruvate transaminase: 117730007, 117740871, 117740872, kyat1; cystathionine gamma-lyase: 117729520.
L-Cysteate <=> 3-Sulfopyruvate. L-Cysteate + 2-Oxoglutarate <=> 3-Sulfopyruvate + L-Glutamate (R02433, EC 2.6.1.1). Catalysed by aspartate aminotransferase, cytoplasmic: 117732973, got1l1, got1; aspartate aminotransferase, mitochondrial: 117726624.
Pyruvate <=> Mercaptopyruvate. Mercaptopyruvate + Thioredoxin <=> Hydrogen sulfide + Pyruvate + Thioredoxin disulfide (R03105, EC 2.8.1.2). Catalysed by thiosulfate/3-mercaptopyruvate sulfurtransferase: 117730866, zgc:162544 (117735034).
Mercaptopyruvate <=> L-Cysteine. L-Cysteine + 2-Oxoglutarate <=> Mercaptopyruvate + L-Glutamate (R00895, EC 2.6.1.3). Catalysed by cysteine transaminase: zgc:110843 (117738020).
3-Sulfinylpyruvate <=> 3-Sulfino-L-alanine. 3-Sulfino-L-alanine + 2-Oxoglutarate <=> 3-Sulfinylpyruvate + L-Glutamate (R02619, EC 2.6.1.1). Catalysed by aspartate aminotransferase, cytoplasmic: 117732973, got1l1, got1; aspartate aminotransferase, mitochondrial: 117726624.
3-Sulfino-L-alanine <=> L-Cysteine. L-Cysteine + Oxygen <=> 3-Sulfino-L-alanine (R00893, EC 1.13.11.20). Catalysed by cysteine dioxygenase: cdo1 (117736375).
3-Sulfino-L-alanine <=> Hypotaurine. 3-Sulfino-L-alanine <=> Hypotaurine + CO2 (R02466, EC 4.1.1.15, 4.1.1.29). Catalysed by glutamate decarboxylase: zgc:163121, 117746785, gad2, 117750248; sulfinoalanine decarboxylase / aspartate 1-decarboxylase: csad.
Taurine <=> L-Cysteate. L-Cysteate <=> Taurine + CO2 (R01682, EC 4.1.1.15, 4.1.1.29). Catalysed by glutamate decarboxylase: zgc:163121, 117746785, gad2, 117750248; sulfinoalanine decarboxylase / aspartate 1-decarboxylase: csad.
Hypotaurine <=> Taurine. Hypotaurine + NADPH + H+ + Oxygen <=> Taurine + NADP+ + H2O (R12959, EC 1.8.1.-). Catalysed by dimethylaniline monooxygenase (N-oxide forming) / hypotaurine monooxygenase: 117729179, 117729180, 117729537, 117729583, 117729584, 117729661, 117729937.
Mercaptopyruvate <=> L-Cysteine. L-Cysteine + 2-Oxoglutarate <=> Mercaptopyruvate + Glutamate (R00896, EC 2.6.1.1). Catalysed by aspartate aminotransferase, cytoplasmic: 117732973, got1l1, got1; aspartate aminotransferase, mitochondrial: 117726624.
Phosphoenolpyruvate <=> Pyruvate. Nucleoside triphosphate + Pyruvate <=> NDP + Phosphoenolpyruvate (R02320, EC 2.7.1.40). Catalysed by pyruvate kinase: 117732349, pklr, pkma.
Oxaloacetate <=> L-Aspartate. L-Aspartate + H2O + Oxygen <=> Oxaloacetate + Ammonia + Hydrogen peroxide (R00357, EC 1.4.3.2). Catalysed by L-amino-acid oxidase: il4i1.
2-Oxoglutarate <=> Succinyl-CoA. 2-Oxoglutarate + CoA + NAD+ <=> Succinyl-CoA + CO2 + NADH + H+ (R08549, EC 1.2.1.105). Catalysed by 2-oxoglutarate dehydrogenase E1 component: ogdha, ogdhb, ogdhl; dihydrolipoyl dehydrogenase: dldh; 2-oxoglutarate dehydrogenase E2 component (dihydrolipoamide succinyltransferase): 117727542, dlst.
D-Glutamate <=> D-Glutamine. D-Glutamine + H2O <=> D-Glutamate + Ammonia (R01579, EC 3.5.1.2). Catalysed by glutaminase: gls2b, 117732984, 117741859, glsb.
D-Glutamate <=> 5-Oxo-D-proline. D-Glutamate <=> 5-Oxo-D-proline + H2O (R01583, EC 4.2.1.48). Catalysed by D-glutamate cyclase: dglucy (117751300).
trans,trans-Farnesyl diphosphate <=> Squalene. 2 trans,trans-Farnesyl diphosphate + NADPH + H+ <=> Squalene + 2 Diphosphate + NADP+ (R06223, EC 2.5.1.21). Catalysed by farnesyl-diphosphate farnesyltransferase: fdft1.
Lanosterol <=> 4,4-Dimethyl-5alpha-cholesta-8,14,24-trien-3beta-ol. Lanosterol + 6 Reduced ferredoxin + 6 H+ + 3 Oxygen <=> 4,4-Dimethyl-5alpha-cholesta-8,14,24-trien-3beta-ol + Formate + 6 Oxidized ferredoxin + 4 H2O (R12323, EC 1.14.15.36). Catalysed by sterol 14alpha-demethylase: cyp51a1.
Zymosterol <=> 5alpha-Cholesta-7,24-dien-3beta-ol (R04804, EC 5.3.3.5). Catalysed by cholestenol Delta-isomerase: ebp.
Desmosterol <=> Cholesterol. Cholesterol + NADP+ <=> Desmosterol + H+ + NADPH (R01457, EC 1.3.1.72). Catalysed by Delta24-sterol reductase: dhcr24.
7-Dehydrodesmosterol <=> 7-Dehydrocholesterol. 7-Dehydrodesmosterol + NADPH + H+ <=> 7-Dehydrocholesterol + NADP+ (R07507, EC 1.3.1.72). Catalysed by Delta24-sterol reductase: dhcr24.
Lathosterol <=> 5alpha-Cholesta-7,24-dien-3beta-ol. Lathosterol + NADP+ <=> 5alpha-Cholesta-7,24-dien-3beta-ol + NADPH + H+ (R05703, EC 1.3.1.72). Catalysed by Delta24-sterol reductase: dhcr24.
2-Methylpropanoyl-CoA <=> 2-Methylprop-2-enoyl-CoA. 2-Methylpropanoyl-CoA + Acceptor <=> 2-Methylprop-2-enoyl-CoA + Reduced acceptor (R02661, EC 1.3.8.1, 1.3.8.5, 1.3.99.-). Catalysed by butyryl-CoA dehydrogenase: acads; short-chain 2-methylacyl-CoA dehydrogenase: acadsb; isobutyryl-CoA dehydrogenase: acad8 (117741154).
2-Methylprop-2-enoyl-CoA <=> (S)-3-Hydroxyisobutyryl-CoA. 2-Methylprop-2-enoyl-CoA + H2O <=> (S)-3-Hydroxyisobutyryl-CoA (R04224, EC 4.2.1.17). Catalysed by enoyl-CoA hydratase: echs1; enoyl-CoA hydratase / 3-hydroxyacyl-CoA dehydrogenase / 3,2-trans-enoyl-CoA isomerase: ehhadh; enoyl-CoA hydratase / long-chain 3-hydroxyacyl-CoA dehydrogenase: hadhab.
(S)-3-Hydroxyisobutyryl-CoA <=> (S)-3-Hydroxyisobutyrate. (S)-3-Hydroxyisobutyryl-CoA + H2O <=> CoA + (S)-3-Hydroxyisobutyrate (R05064, EC 3.1.2.4). Catalysed by 3-hydroxyisobutyryl-CoA hydrolase: hibch.
(S)-3-Hydroxyisobutyrate <=> (S)-Methylmalonate semialdehyde. (S)-3-Hydroxyisobutyrate + NAD+ <=> (S)-Methylmalonate semialdehyde + NADH + H+ (R05066, EC 1.1.1.31). Catalysed by 3-hydroxyisobutyrate dehydrogenase: hibadha (117738709), hibadhb (117744990).
(S)-Methylmalonate semialdehyde <=> Methylmalonate. (S)-Methylmalonate semialdehyde + NAD+ + H2O <=> Methylmalonate + NADH + H+ (R03869, EC 1.2.1.3). Catalysed by aldehyde dehydrogenase (NAD+): 117727929, 117727976, 117728097, 117728191, aldh16a1, aldh3a2b; aldehyde dehydrogenase family 9 member A1: aldh9a1a.1, aldh9a1b; aldehyde dehydrogenase family 7 member A1: aldh7a1.
(S)-Methylmalonate semialdehyde <=> Methylmalonate. Methylmalonate + Hydrogen peroxide <=> (S)-Methylmalonate semialdehyde + Oxygen + H2O (R03871, EC 1.2.3.1). Catalysed by aldehyde oxidase: aox6.
(S)-Methylmalonate semialdehyde <=> L-3-Aminoisobutanoate. L-3-Aminoisobutanoate + 2-Oxoglutarate <=> (S)-Methylmalonate semialdehyde + L-Glutamate (R04188, EC 2.6.1.22). Catalysed by 4-aminobutyrate aminotransferase / (S)-3-amino-2-methylpropionate transaminase: abat.
2-Methylpropanoyl-CoA <=> [Dihydrolipoyllysine-residue (2-methylpropanoyl)transferase] S-(2-methylpropanoyl)dihydrolipoyllysine. 2-Methylpropanoyl-CoA + Enzyme N6-(dihydrolipoyl)lysine <=> CoA + [Dihydrolipoyllysine-residue (2-methylpropanoyl)transferase] S-(2-methylpropanoyl)dihydrolipoyllysine (R02662, EC 2.3.1.168). Catalysed by 2-oxoisovalerate dehydrogenase E2 component (dihydrolipoyl transacylase): dbt.
(9Z,12Z,15Z)-Octadecatrienoic acid <=> Phosphatidylcholine. Phosphatidylcholine + H2O <=> 1-Acyl-sn-glycero-3-phosphocholine + (9Z,12Z,15Z)-Octadecatrienoic acid (R07859, EC 3.1.1.4). Catalysed by secretory phospholipase A2: 117727018, pla2g12a (117733941), zgc:92162 (117735090), pla2g1b (117736736), 117740588, 117740610, pla2g3 (117740899), proca1 (117741975); phospholipase B1, membrane-associated: 117727743, si:dkey-177p2.18 (117727882), plb1 (117751446), 117751649; cytosolic phospholipase A2: pla2g4ab (117729215), 117734765, 117735020, 117744071, 117744344, 117744375; calcium-independent phospholipase A2: pla2g6 (117730683); HRAS-like suppressor 3: 117737327, plaat1l (117741056), 117751725.
Phosphatidylcholine <=> Phosphatidate. Phosphatidylcholine + H2O <=> Phosphatidate + Choline (R01310, EC 3.1.4.4). Catalysed by phospholipase D1/2: pld2 (117742717), pld1b (117749432), pld1a (117751095); phospholipase D3/4: pld7 (117737469), pld3 (117741338), 117751394.
Phosphatidylcholine <=> Phosphatidylserine. Phosphatidylcholine + L-Serine <=> Phosphatidylserine + Choline (R07377). Catalysed by phosphatidylserine synthase 1: ptdss1b (117739478), ptdss1a (117745703).
(9Z,12Z,15Z)-Octadecatrienoic acid <=> Phosphatidylcholine. Phosphatidylcholine + H2O <=> 2-Acyl-sn-glycero-3-phosphocholine + (9Z,12Z,15Z)-Octadecatrienoic acid (R07860, EC 3.1.1.32). Catalysed by HRAS-like suppressor 3: 117737327, plaat1l, 117751725.
Phenylpyruvate <=> 2-Hydroxyphenylacetate. Phenylpyruvate + Oxygen <=> 2-Hydroxyphenylacetate + CO2 (R01372, EC 1.13.11.27). Catalysed by 4-hydroxyphenylpyruvate dioxygenase: hpdb, hpda.
Phenylpyruvate <=> 2-Hydroxy-3-phenylpropenoate (R01378, EC 5.3.2.1). Catalysed by phenylpyruvate tautomerase: 117737122, mif (117737123).
L-Phenylalanine <=> Phenylpyruvate. L-Phenylalanine + H2O + Oxygen <=> Phenylpyruvate + Ammonia + Hydrogen peroxide (R00689, EC 1.4.3.2). Catalysed by L-amino-acid oxidase: il4i1.
Phenylacetic acid <=> Phenylacetaldehyde. Phenylacetaldehyde + NAD+ + H2O <=> Phenylacetic acid + NADH + H+ (R02536, EC 1.2.1.5). Catalysed by aldehyde dehydrogenase (NAD(P)+): aldh3b1, aldh3b4.
Phenylacetic acid <=> Phenylacetaldehyde. Phenylacetaldehyde + NADP+ + H2O <=> Phenylacetic acid + NADPH + H+ (R02537, EC 1.2.1.5). Catalysed by aldehyde dehydrogenase (NAD(P)+): aldh3b1, aldh3b4.
3-Fumarylpyruvate <=> Fumarate + Pyruvate. 3-Fumarylpyruvate + H2O <=> Fumarate + Pyruvate (R01085, EC 3.7.1.5). Catalysed by acylpyruvate hydrolase: fahd1 (117735416).
Gentisate aldehyde <=> 2,5-Dihydroxybenzoate. 2,5-Dihydroxybenzoate + Hydrogen peroxide <=> Gentisate aldehyde + Oxygen + H2O (R02657, EC 1.2.3.1). Catalysed by aldehyde oxidase: aox6.
L-Phenylalanine <=> Phenethylamine. L-Phenylalanine <=> Phenethylamine + CO2 (R00699, EC 4.1.1.28). Catalysed by aromatic-L-amino-acid/L-tryptophan decarboxylase: 117745294, 117745295, 117745296, 117745331.
L-Phenylalanine <=> L-Tyrosine. Tetrahydrobiopterin + L-Phenylalanine + Oxygen <=> Dihydrobiopterin + L-Tyrosine + H2O (R01795, EC 1.14.16.1). Catalysed by phenylalanine-4-hydroxylase: pah (117726090).
L-Tyrosine + 3,4-Dihydroxy-L-phenylalanine <=> Dopaquinone. 3,4-Dihydroxy-L-phenylalanine + L-Tyrosine + Oxygen <=> Dopaquinone + 3,4-Dihydroxy-L-phenylalanine + H2O (R02078, EC 1.14.18.1). Catalysed by tyrosinase: tyr, 117742834.
3-(4-Hydroxyphenyl)pyruvate <=> 2-Hydroxy-3-(4-hydroxyphenyl)propenoate (R03342, EC 5.3.2.1). Catalysed by phenylpyruvate tautomerase: 117737122, mif.
4-Hydroxyphenylacetaldehyde <=> 4-Hydroxyphenylacetate. 4-Hydroxyphenylacetaldehyde + NAD+ + H2O <=> 4-Hydroxyphenylacetate + NADH + H+ (R02695, EC 1.2.1.5). Catalysed by aldehyde dehydrogenase (NAD(P)+): aldh3b1, aldh3b4.
4-Hydroxyphenylacetaldehyde <=> 4-Hydroxyphenylacetate. 4-Hydroxyphenylacetaldehyde + NADP+ + H2O <=> 4-Hydroxyphenylacetate + NADPH + H+ (R02697, EC 1.2.1.5). Catalysed by aldehyde dehydrogenase (NAD(P)+): aldh3b1, aldh3b4.
Mandelonitrile <=> Prunasin. Prunasin + H2O <=> Mandelonitrile + D-Glucose (R02558, EC 3.2.1.21). Catalysed by beta-glucosidase: gba3 (117748025).
Prunasin <=> Amygdalin. Prunasin + D-Glucose <=> Amygdalin + H2O (R02985, EC 3.2.1.21). Catalysed by beta-glucosidase: gba3.
Quercetin <=> Isoquercitrin. Isoquercitrin + H2O <=> Quercetin + beta-D-Glucose (R13065, EC 3.2.1.21). Catalysed by beta-glucosidase: gba3.
4-Coumaryl alcohol <=> p-Hydroxyphenyl lignin (R04007, EC 1.11.1.7). Catalysed by peroxiredoxin 6: prdx6 (117730174), 117746579.
Coniferyl alcohol <=> Guaiacyl lignin (R02596, EC 1.11.1.7). Catalysed by peroxiredoxin 6: prdx6, 117746579.
Sinapyl alcohol <=> Syringyl lignin (R03919, EC 1.11.1.7). Catalysed by peroxiredoxin 6: prdx6, 117746579.
cis-Aconitate <=> Itaconate. cis-Aconitate <=> Itaconate + CO2 (R02243, EC 4.1.1.6). Catalysed by aconitate decarboxylase: irg1l (117737657).
Citrate <=> beta-Citryl-L-glutamate. ATP + Citrate + L-Glutamate <=> ADP + Orthophosphate + beta-Citryl-L-glutamate (R10677, EC 6.3.1.17). Catalysed by beta-citrylglutamate/N-acetylaspartylglutamate synthase: rimkla (117732964).
3-Phospho-D-glyceroyl phosphate <=> 2,3-Bisphospho-D-glycerate (R01662, EC 5.4.2.4). Catalysed by bisphosphoglycerate/phosphoglycerate mutase: bpgm.
2,3-Bisphospho-D-glycerate <=> 3-Phospho-D-glycerate. 2,3-Bisphospho-D-glycerate + Protein histidine <=> 3-Phospho-D-glycerate + Protein N(tau)-phospho-L-histidine (R01516, EC 5.4.2.11). Catalysed by bisphosphoglycerate/phosphoglycerate mutase: bpgm.
2,3-Bisphospho-D-glycerate <=> 2-Phospho-D-glycerate. 2,3-Bisphospho-D-glycerate + H2O <=> 2-Phospho-D-glycerate + Orthophosphate (R09532, EC 3.1.3.80). Catalysed by multiple inositol-polyphosphate phosphatase / 2,3-bisphosphoglycerate 3-phosphatase: 117743898, 117743932, minpp1b (117748361).
D-Ribulose 5-phosphate <=> D-Ribulose. ATP + D-Ribulose <=> ADP + D-Ribulose 5-phosphate (R01526, EC 2.7.1.47). Catalysed by D-ribulokinase: fggy (117746574).
GTP <=> GMP. GTP + H2O <=> GMP + Diphosphate (R00426, EC 3.6.1.9). Catalysed by ectonucleotide pyrophosphatase/phosphodiesterase family member 1/3: enpp1, 117739224.
GMP <=> GDP. GDP + H2O <=> GMP + Orthophosphate (R00328, EC 3.6.1.5, 3.6.1.6). Catalysed by apyrase: 117745770, entpd3, entpd1; ectonucleoside triphosphate diphosphohydrolase 5/6: entpd5a (117725121), entpd6 (117744052); soluble calcium-activated nucleotidase 1: cant1a (117735283), 117737271, 117737323; ectonucleoside triphosphate diphosphohydrolase 4: entpd4 (117736848).
GDP <=> GTP. GTP + H2O <=> GDP + Orthophosphate (R00335, EC 3.6.1.5). Catalysed by apyrase: 117745770, entpd3, entpd1.
Guanosine 3'-diphosphate 5'-triphosphate <=> Guanosine 3',5'-bis(diphosphate). Guanosine 3'-diphosphate 5'-triphosphate + H2O <=> Guanosine 3',5'-bis(diphosphate) + Orthophosphate (R03409, EC 3.6.1.11). Catalysed by exopolyphosphatase: prune1 (117745579).
Guanosine 3',5'-bis(diphosphate) <=> GDP. Guanosine 3',5'-bis(diphosphate) + H2O <=> GDP + Diphosphate (R00336, EC 3.1.7.2). Catalysed by guanosine-3',5'-bis(diphosphate) 3'-pyrophosphohydrolase: hddc3 (117728864).
GDP <=> GTP. GTP + Pyruvate <=> GDP + Phosphoenolpyruvate (R00430, EC 2.7.1.40). Catalysed by pyruvate kinase: 117732349, pklr, pkma.
GTP <=> 3',5'-Cyclic GMP. GTP <=> 3',5'-Cyclic GMP + Diphosphate (R00434, EC 4.6.1.1, 4.6.1.2). Catalysed by guanylate cyclase, other: 117737590, 117745753; adenylate cyclase 2: 117739285, adcy2a (117745342); adenylate cyclase 3: 117727465, adcy3a (117728051); adenylate cyclase 5: adcy5 (117750304); adenylate cyclase 7: adcy7 (117726078); adenylate cyclase 8: si:dkey-206f10.1 (117727096), adcy8 (117746031); adenylate cyclase 9: 117735526, adcy9a (117737161); guanylate cyclase soluble subunit alpha: gucy1a1 (117733228), gucy1a2 (117741869); guanylate cyclase soluble subunit beta: gucy1b1 (117733223), gucy1b2 (117740529); heat-stable enterotoxin receptor: gucy2c (117734866), si:ch73-139e5.4 (117748500); guanylate cyclase 2D/E: 117747683; guanylate cyclase 2F: gucy2f (117741423), gc2 (117748120); atrial natriuretic peptide receptor 1: npr1b (117745872); atrial natriuretic peptide receptor 2: 117729402, 117740420, 117747915; guanylate cyclase 2G: gucy2g (117749126).
3',5'-Cyclic GMP <=> GMP. 3',5'-Cyclic GMP + H2O <=> GMP (R01234, EC 3.1.4.17, 3.1.4.35). Catalysed by rod cGMP-specific 3',5'-cyclic phosphodiesterase subunit alpha: pde6a (117737541); cGMP-inhibited 3',5'-cyclic phosphodiesterase B: pde3b (117749025); dual 3',5'-cyclic-AMP and -GMP phosphodiesterase 11: pde11al (117745788), pde11a (117750946); calcium/calmodulin-dependent 3',5'-cyclic nucleotide phosphodiesterase: 117730946, 117739009, pde1cb (117746335), pde1a (117750213); rod cGMP-specific 3',5'-cyclic phosphodiesterase subunit beta: pde6b (117740457); cone cGMP-specific 3',5'-cyclic phosphodiesterase subunit alpha': 117748659; retinal rod rhodopsin-sensitive cGMP 3',5'-cyclic phosphodiesterase subunit delta: pde6d (117730027); retinal cone rhodopsin-sensitive cGMP 3',5'-cyclic phosphodiesterase subunit gamma: 117735029; high affinity cGMP-specific 3',5'-cyclic phosphodiesterase 9: pde9al (117741509), 117741898, 117750371, pde9a (117750476); cGMP-specific 3',5'-cyclic phosphodiesterase: pde5ab (117748199); cGMP-dependent 3',5'-cyclic phosphodiesterase: pde2a (117741084); cAMP and cAMP-inhibited cGMP 3',5'-cyclic phosphodiesterase 10: pde10a (117743650).
Guanine <=> GMP. GMP + Diphosphate <=> Guanine + 5-Phospho-alpha-D-ribose 1-diphosphate (R01229, EC 2.4.2.8). Catalysed by hypoxanthine phosphoribosyltransferase: hprt1l (117732225), hprt1 (117737388).
Xanthine <=> Xanthosine 5'-phosphate. Xanthosine 5'-phosphate + Diphosphate <=> Xanthine + 5-Phospho-alpha-D-ribose 1-diphosphate (R02142, EC 2.4.2.8). Catalysed by hypoxanthine phosphoribosyltransferase: hprt1l, hprt1.
Xanthosine 5'-phosphate <=> Xanthosine. Xanthosine 5'-phosphate + H2O <=> Xanthosine + Orthophosphate (R02719, EC 3.1.3.5). Catalysed by 5'-nucleotidase: 117727396, nt5c2b, 117732883, 117739206, nt5c2l1, nt5c2a, 117748917, 117751560; 5'-nucleotidase: nt5e.
Xanthosine <=> Xanthine. Xanthosine + Orthophosphate <=> Xanthine + alpha-D-Ribose 1-phosphate (R02297, EC 2.4.2.1). Catalysed by purine-nucleoside phosphorylase: pnp4a, pnp6, pnp5b, pnp5a.
1,7-Dimethylxanthine <=> 5-Acetylamino-6-formylamino-3-methyluracil (R07940, EC 2.3.1.5). Catalysed by arylamine N-acetyltransferase: 117728759.
1,7-Dimethylxanthine <=> 1,7-Dimethyluric acid. 1,7-Dimethylxanthine + Oxygen + H2O <=> 1,7-Dimethyluric acid + Hydrogen peroxide (R07977, EC 1.17.3.2). Catalysed by xanthine dehydrogenase/oxidase: xdh.
dGTP <=> dGMP. dGTP + H2O <=> dGMP + Diphosphate (R01855, EC 3.6.1.-). Catalysed by XTP/dITP diphosphohydrolase: itpa (117729961).
Deoxyguanosine <=> dGMP. ATP + Deoxyguanosine <=> ADP + dGMP (R01967, EC 2.7.1.113). Catalysed by deoxycitidine/deoxyadenosine/deoxyguanosine kinase: dck (117740817), zgc:110540 (117743173); deoxyguanosine kinase: 117736740.
Deoxyguanosine <=> dGMP. dGMP + H2O <=> Deoxyguanosine + Orthophosphate (R01968, EC 3.1.3.5, 3.1.3.89). Catalysed by 5'-nucleotidase: 117727396, nt5c2b, 117732883, 117739206, nt5c2l1, nt5c2a, 117748917, 117751560; 5'-deoxynucleotidase: hddc2 (117727073); 5'-nucleotidase: nt5e.
Deoxyguanosine <=> Guanine. Deoxyguanosine + Orthophosphate <=> Guanine + 2-Deoxy-D-ribose 1-phosphate (R01969, EC 2.4.2.1). Catalysed by purine-nucleoside phosphorylase: pnp4a, pnp6, pnp5b, pnp5a.
Dihydrofolate <=> Folate. Dihydrofolate + NAD+ <=> Folate + NADH + H+ (R02235, EC 1.5.1.3). Catalysed by dihydrofolate reductase: zgc:153031, dhfr.
Folate <=> Tetrahydrofolate. Tetrahydrofolate + 2 NAD+ <=> Folate + 2 NADH + 2 H+ (R00937, EC 1.5.1.3). Catalysed by dihydrofolate reductase: zgc:153031, dhfr.
Tetrahydrofolate <=> 10-Formyltetrahydrofolate. 10-Formyltetrahydrofolate + NADP+ + H2O <=> Tetrahydrofolate + CO2 + NADPH + H+ (R00941, EC 1.5.1.6). Catalysed by formyltetrahydrofolate dehydrogenase: aldh1l2 (117726218), aldh1l1 (117730634).
5,10-Methylenetetrahydrofolate <=> 5-Methyltetrahydrofolate. 5-Methyltetrahydrofolate + NADP+ <=> 5,10-Methylenetetrahydrofolate + NADPH + H+ (R01224, EC 1.5.1.53). Catalysed by methylenetetrahydrofolate reductase (NADPH): mthfr (117733916).
Tetrahydrofolate <=> Folinic acid. Folinic acid + L-Glutamate <=> Tetrahydrofolate + N-Formyl-L-glutamate (R03189, EC 2.1.2.5). Catalysed by glutamate formiminotransferase / formiminotetrahydrofolate cyclodeaminase: ftcd.

This pathway is Metabolic pathways - Cyclopterus lumpus (lumpfish).
KEGG pathway clum01100
